NAD/NADH phosphorylation and dephosphorylation in an organism or community that the file does not name
Subsystem of CreolePotato (oquinterol/GEMs-Phureja-Creole), a genome-scale metabolic model of an organism or community that the file does not name. It holds 3 reactions.
The model file names no subsystems; reactions are grouped by the subsystem or pathway that their identifiers have in BiGG, VMH, KEGG or MetaCyc, so a group may be only a fragment of its pathway.

reaction | equation | compartment | EC | gene rule | PMID
rxn00078_c0: ATP:NADH 2'-phosphotransferase | ATP + NADH <-> NADPH + ADP + H+ | cytosol | 2.7.1.86 | - | -
rxn00078_x0: ATP:NADH 2'-phosphotransferase | ATP + NADH <-> NADPH + ADP + H+ | compartment x0 | 2.7.1.86 | - | -
rxn24404_c0: RXN-7703 | H2O + NADPH <-> NADH + Phosphate | cytosol | 3.1.3.- | - | -